Methionine and cysteine metabolism in Helicobacter pylori NAK7
Subsystem of AGORA2 Helicobacter pylori NAK7, a genome-scale metabolic model of Helicobacter pylori NAK7, version 2.01. It holds 13 reactions and 13 genes.
Reactions are grouped by the subsystem they have in other AGORA2 strains.

reaction | equation | compartment | EC | gene rule | PMID
3-Mercaptopyruvate Sulfurtransferase | hydrogen cyanide + 3-mercaptopyruvate -> H+ + Pyruvate + thiocyanate | cytoplasm | 2.8.1.2 | WP_024112848.1 or WP_024111909.1 or H047_RS0107660 | -
L-methionine-S-oxide reductase, reversible | L-Methionine Sulfoxide + Reduced thioredoxin <-> H2O + L-methionine + Oxidized thioredoxin | cytoplasm | 1.8.4.13, 1.8.4.14 | H047_RS0106340 | -
Methionine Adenosyltransferase | ATP + H2O + L-methionine -> S-Adenosyl-L-methionine + phosphate + Diphosphate | cytoplasm | 2.5.1.6 | H047_RS0103545 | -
S-adenosyl-L-methionine:S-adenosyl-L-methionine 3-amino-3-carboxypropyltransferase | 3 S-Adenosyl-L-methionine <-> 3 5-Methylthioadenosine + 4 H+ + Nicotianamine | cytoplasm | - | WP_024111847.1 | -
cysteine synthase (Thiosulfate) | O-Acetyl-L-serine + Reduced thioredoxin + thiosulfate(2-) <-> Acetate + L-cysteine + H+ + Sulfite + Oxidized thioredoxin | cytoplasm | 2.5.1.47 | WP_024111847.1 | -
Cysteine Desulfhydrase | L-cysteine + H2O -> Hydrogen sulfide + Ammonium + Pyruvate | cytoplasm | 4.4.1.1 | H047_RS0100860 or WP_024111846.1 | -
cysteine synthase | O-Acetyl-L-serine + Hydrogen sulfide -> Acetate + L-cysteine + H+ | cytoplasm | 2.5.1.47 | 1282880.3.175_8.peg | -
3-Mercaptopyruvate:Cyanide Sulfurtransferase | 3-mercaptopyruvate + Sulfite -> Pyruvate + thiosulfate(2-) | cytoplasm | 2.8.1.2 | WP_024111909.1 or WP_024112848.1 or H047_RS0107660 | -
S-ribosylhomocysteine cleavage enzyme | S-Ribosyl-L-homocysteine -> 4,5-dihydroxy-2,3-pentanedione + L-homocysteine | cytoplasm | 4.4.1.21 | WP_024111845.1 or H047_RS0100855 | -
Cystathionine Beta-Synthase | L-homocysteine + L-serine -> L-cystathionine + H2O | cytoplasm | 4.2.1.22 | 1282880.3.175_8.peg | -
Cystathionine G-Lyase | L-cystathionine + H2O -> 2-Oxobutanoate + L-cysteine + Ammonium | cytoplasm | 4.4.1.1 | H047_RS0100860 | -
Serine acetyltransferase (EC 2.3.1.30) | Acetyl-CoA + L-serine -> O-Acetyl-L-serine + CoA | cytoplasm | 2.3.1.30 | 1282880.3.1540_1.peg | -
L-Serine Ammonia-Lyase Ec:4.3.1.17 | L-serine -> Ammonium + Pyruvate | cytoplasm | 4.3.1.17 | H047_RS0100675 and H047_RS0100675 | -